# Cardiolipin Biosynthesis CL(8:0/12:0/i-16:0/i-17:0) (SMP0668458)

Organism: Rattus norvegicus
Category: Metabolite Pathway / Metabolic
Propagated by homology from SMP0227432

## Description
Cardiolipin (CL) is an important component of the inner mitochondrial membrane where it constitutes about 20% of the total lipid composition. It is essential for the optimal function of numerous enzymes that are involved in mitochondrial energy metabolism (Wikipedia). Cardiolipin biosynthesis occurs mainly in the mitochondria, but there also exists an alternative synthesis route for CDP-diacylglycerol that takes place in the endoplasmic reticulum. This second route may supplement this pathway. All membrane-localized enzymes are coloured dark green in the image. First, dihydroxyacetone phosphate (or glycerone phosphate) from glycolysis is used by the cytosolic enzyme glycerol-3-phosphate dehydrogenase [NAD(+)] to synthesize sn-glycerol 3-phosphate. Second, the mitochondrial outer membrane enzyme glycerol-3-phosphate acyltransferase esterifies an acyl-group to the sn-1 position of sn-glycerol 3-phosphate to form 1-acyl-sn-glycerol 3-phosphate (lysophosphatidic acid or LPA). Third, the enzyme 1-acyl-sn-glycerol-3-phosphate acyltransferase converts LPA into phosphatidic acid (PA or 1,2-diacyl-sn-glycerol 3-phosphate) by esterifying an acyl-group to the sn-2 position of the glycerol backbone. PA is then transferred to the inner mitochondrial membrane to continue cardiolipin synthesis. Fourth, magnesium-dependent phosphatidate cytidylyltransferase catalyzes the conversion of PA into CDP-diacylglycerol. Fifth, CDP-diacylglycerol--glycerol-3-phosphate 3-phosphatidyltransferase synthesizes phosphatidylglycerophosphate (PGP). Sixth, phosphatidylglycerophosphatase and protein-tyrosine phosphatase dephosphorylates PGP to form phosphatidylglycerol (PG). Last, cardiolipin synthase catalyzes the synthesis of cardiolipin by transferring a phosphatidyl group from a second CDP-diacylglycerol to PG. It requires a divalent metal cation cofactor.

## References
PMID 15057822, PMID 22673903, PMID 15489334, PMID 15632090